Tryptophan metabolism in Escherichia coli str. K-12 substr. MG1655
Subsystem of Path2Models BMID000000140222, a genome-scale metabolic model of Escherichia coli str. K-12 substr. MG1655. It holds 6 reactions and 10 genes.
The model assigns no subsystems; reactions are grouped by the KEGG pathway of their KEGG reaction, so a group may be only a fragment of its pathway. Arrows are two-way because the pipeline did not curate directions.

1. (S)-3-Hydroxybutanoyl-CoA hydro-lyase (MNXR1863_i), EC 4.2.1.-, 4.2.1.116, 4.2.1.17, 4.2.1.55
   H2O + crotonoyl-CoA(4-) <-> (S)-3-hydroxybutanoyl-CoA(4-)  (intracellular)
   Genes: paaF or fadJ or fadB
   KEGG R03026

2. (S)-3-Hydroxybutanoyl-CoA:NAD+ oxidoreductase (MNXR2899_i), EC 1.1.1.157, 1.1.1.211, 1.1.1.35
   H(+) + NADH(2-) + acetoacetyl-CoA(4-) <-> (S)-3-hydroxybutanoyl-CoA(4-) + NAD(+)  (intracellular)
   Genes: fadJ or fadB or paaH
   KEGG R01975

3. 2-oxoadipate dehydrogenase complex (MNXR103_i), EC 1.2.1.52, 1.2.4.2, 1.8.1.4, 2.3.1.61
   CoA + 2-oxoadipate(2-) + NAD(+) <-> NADH(2-) + CO(2) + glutaryl-CoA(5-)  (intracellular)
   Genes: sucA
   KEGG R01933

4. Acetyl-CoA:acetyl-CoA C-acetyltransferase (MNXR341_i), EC 2.3.1.16, 2.3.1.9
   CoA + acetoacetyl-CoA(4-) <-> 2 acetyl-CoA(4-)  (intracellular)
   Genes: atoB or yqeF
   KEGG R00238

5. R02670 (MNXR46091_i), EC 1.11.1.21, 1.11.1.6
   2 H(+) + 2 hydrogen peroxide + 2 superoxide + Cinnavalininate <-> 2 3-hydroxyanthranilate + 4 dioxygen  (intracellular)
   Genes: katE or katG
   KEGG R02670

6. L-tryptophan indole-lyase (deaminating; pyruvate-forming) (MNXR5136_i), EC 4.1.99.1
   H2O + L-tryptophan zwitterion <-> NH4(+) + pyruvate + indole  (intracellular)
   Genes: tnaA
   KEGG R00673